Path2Models BMID000000140425: Histidine metabolism
Organism: Gramella forsetii (strain KT0803)
21 reactions and 33 genes.
The model assigns no subsystems; reactions are grouped by the KEGG pathway of their KEGG reaction, so a group may be only a fragment of its pathway. Arrows are two-way because the pipeline did not curate directions.

1. 4-imidazolone-5-propanoate amidohydrolase, EC 3.5.2.7
   H(+) + H2O + 4-Imidazolone-5-propanoate <=> H(+) + N-formimidoyl-L-glutamate(1-)  (intracellular)
   Genes: GFO_0758 or MetaCyc_GI79_758_MONOMER
   KEGG R02288

2. N-Formimino-L-glutamate formiminohydrolase, EC 3.5.3.8
   H2O + N-formimidoyl-L-glutamate(1-) <=> formamide + L-glutamate  (intracellular)
   Genes: GFO_0757 or MetaCyc_GI79_757_MONOMER
   KEGG R02285

3. 5-Amino-2-oxopentanoate:2-oxoglutarate aminotransferase, EC 2.6.1.9
   3-(imidazol-4-yl)-2-oxopropyl phosphate(2-) + L-glutamate <=> L-histidinol phosphate(1-) + 2-oxoglutarate  (intracellular)
   Genes: GFO_1762 or MetaCyc_GI79_1762_MONOMER
   KEGG R03243

4. R00270
   H(+) + H2O + 4-oxoglutaramate <=> H(+) + NH4(+) + 2-oxoglutarate  (intracellular)
   KEGG R00270

5. L-histidine ammonia-lyase (urocanate-forming), EC 4.3.1.3
   NH4(+) + trans-urocanate <=> L-histidine zwitterion  (intracellular)
   Genes: GFO_1500 or GFO_1668 or MetaCyc_GI79_1500_MONOMER or MetaCyc_GI79_1668_MONOMER
   KEGG R01168

6. L-histidinal:NAD+ oxidoreductase, EC 1.1.1.23
   H2O + L-histidinal + NAD(+) <=> 2 H(+) + NADH(2-) + L-histidine zwitterion  (intracellular)
   Genes: GFO_1763 or MetaCyc_GI79_1763_MONOMER
   KEGG R01163

7. S-adenosyl-L-methionine:L-histidine N-methyltransferase, EC 2.1.1.-
   H(+) + S-adenosyl-L-homocysteine + N(pros)-methyl-L-histidine <=> L-histidine zwitterion + S-adenosyl-L-methionine  (intracellular)
   Genes: GFO_0248 or GFO_1648 or GFO_2721
   KEGG R01159

8. Imidazole acetaldehyde:NAD+ oxidoreductase, EC 1.2.1.3
   2 H(+) + NADH(2-) + imidazole-4-acetate <=> imidazole-4-acetaldehyde + H2O + NAD(+)  (intracellular)
   Genes: GFO_3401 or MetaCyc_GI79_3401_MONOMER
   KEGG R04065

9. L-Histidinol:NAD+ oxidoreductase, EC 1.1.1.23
   H(+) + NADH(2-) + L-histidinal <=> L-histidinol(1+) + NAD(+)  (intracellular)
   Genes: GFO_1763 or MetaCyc_GI79_1763_MONOMER
   KEGG R03012

10. L-Histidinol-phosphate phosphohydrolase, EC 3.1.3.15
   L-histidinol(1+) + phosphate <=> L-histidinol phosphate(1-) + H2O  (intracellular)
   Genes: GFO_1761 or MetaCyc_GI79_1761_MONOMER
   KEGG R03013

11. N-Methylhistamine:oxygen oxidoreductase (deaminating) (copper-containing), EC 1.4.3.4
   H2O + N(tele)-methylhistaminium + dioxygen <=> NH4(+) + hydrogen peroxide + 1-methylimidazole-4-acetaldehyde  (intracellular)
   Genes: GFO_1974
   KEGG R04674

12. R04558, EC 2.4.2.-, 4.1.3.-
   H(+) + D-erythro-1-(imidazol-4-yl)glycerol 3-phosphate(2-) + 5-amino-1-(5-phospho-D-ribosyl)imidazole-4-carboxamide(2-) + L-glutamate <=> 5-[(5-phospho-1-deoxy-D-ribulos-1-ylimino)methylamino]-1-(5-phospho-D-ribosyl)imidazole-4-carboxamide + L-glutamine zwitterion  (intracellular)
   Genes: GFO_1758 or GFO_1760 or MetaCyc_GI79_1758_MONOMER or MetaCyc_GI79_1760_MONOMER
   KEGG R04558

13. N-(5'-Phospho-D-ribosylformimino)-5-amino-1- (5''-phospho-D-ribosyl)-4-imidazolecarboxamide ketol-isomerase, EC 5.3.1.16
   1-(5-phospho-D-ribosyl)-5-[(5-phospho-D-ribosylamino)methylideneamino]imidazole-4-carboxamide(4-) <=> 5-[(5-phospho-1-deoxy-D-ribulos-1-ylimino)methylamino]-1-(5-phospho-D-ribosyl)imidazole-4-carboxamide  (intracellular)
   Genes: GFO_1759 or MetaCyc_GI79_1759_MONOMER
   KEGG R04640

14. 5-Formiminotetrahydrofolate:L-glutamate N-formiminotransferase, EC 2.1.2.5, 4.3.1.4
   L-glutamate + 5-formimidoyltetrahydrofolate(2-) <=> N-formimidoyl-L-glutamate(1-) + (6S)-5,6,7,8-tetrahydrofolate  (intracellular)
   Genes: GFO_0757
   KEGG R02287

15. N-Formyl-L-glutamate amidohydrolase, EC 3.5.1.68
   formate + L-glutamate <=> N-formyl-L-glutamate(2-) + H2O  (intracellular)
   Genes: MetaCyc_GI79_1542_MONOMER
   KEGG R00525

16. 4,5-Dihydro-4-oxo-5-imidazolepropanoate hydro-lyase, EC 4.2.1.49
   H(+) + 4-Imidazolone-5-propanoate <=> H(+) + H2O + trans-urocanate  (intracellular)
   Genes: GFO_0235 or MetaCyc_GI79_235_MONOMER
   KEGG R02914

17. 1-(5-phospho-D-ribosyl)-ATP:diphosphate phospho-alpha-D-ribosyl-transferase, EC 2.4.2.17
   ATP + 5-phosphoribosyl diphosphate <=> diphosphate(3-) + 1-(5-phospho-D-ribosyl)-ATP  (intracellular)
   Genes: GFO_1764 or MetaCyc_GI79_1764_MONOMER
   KEGG R01071

18. Phosphoribosyl-ATP pyrophosphohydrolase, EC 3.6.1.31
   H(+) + diphosphate(3-) + 1-(5-phosphoribosyl)-5'-AMP <=> 1-(5-phospho-D-ribosyl)-ATP + H2O  (intracellular)
   Genes: GFO_1757 or MetaCyc_GI79_1757_MONOMER
   KEGG R04035

19. D-erythro-1-(Imidazol-4-yl)glycerol 3-phosphate hydro-lyase, EC 4.2.1.19
   3-(imidazol-4-yl)-2-oxopropyl phosphate(2-) + H2O <=> D-erythro-1-(imidazol-4-yl)glycerol 3-phosphate(2-)  (intracellular)
   Genes: GFO_1761 or MetaCyc_GI79_1761_MONOMER
   KEGG R03457

20. 1-(5-phospho-D-ribosyl)-AMP 1,6-hydrolase, EC 3.5.4.19
   1-(5-phospho-D-ribosyl)-5-[(5-phospho-D-ribosylamino)methylideneamino]imidazole-4-carboxamide(4-) <=> 1-(5-phosphoribosyl)-5'-AMP + H2O  (intracellular)
   Genes: GFO_1757 or MetaCyc_GI79_1757_MONOMER
   KEGG R04037

21. R04282
   H(+) + H2O + 4-Imidazolone-5-propanoate <=> H(+) + formyl-isoglutamine  (intracellular)
   KEGG R04282

Genes: GFO_0757, MetaCyc_GI79_757_MONOMER, GFO_0758, MetaCyc_GI79_758_MONOMER, GFO_0235, MetaCyc_GI79_235_MONOMER, GFO_1500, GFO_1668, MetaCyc_GI79_1500_MONOMER, MetaCyc_GI79_1668_MONOMER, GFO_3401, MetaCyc_GI79_3401_MONOMER, GFO_1974, GFO_1764, MetaCyc_GI79_1764_MONOMER, GFO_1763, MetaCyc_GI79_1763_MONOMER, GFO_1761, MetaCyc_GI79_1761_MONOMER, GFO_1762, MetaCyc_GI79_1762_MONOMER, GFO_1759, MetaCyc_GI79_1759_MONOMER, GFO_1757, MetaCyc_GI79_1757_MONOMER, GFO_1758, GFO_1760, MetaCyc_GI79_1758_MONOMER, MetaCyc_GI79_1760_MONOMER, GFO_0248, GFO_1648, GFO_2721, MetaCyc_GI79_1542_MONOMER